Anaplerotic Reactions in an organism or community that the file does not name
Subsystem of bin_15_metaspades (gzampieri/coco_paper), a genome-scale metabolic model of an organism or community that the file does not name. It holds 4 reactions and 4 genes.
The model file names no subsystems; reactions are grouped by the subsystem or pathway that their identifiers have in BiGG, VMH, KEGG or MetaCyc, so a group may be only a fragment of its pathway.

1. Malic enzyme (NADP) (ME2), EC 1.1.1.40
   L-Malate + Nicotinamide adenine dinucleotide phosphate => CO2 + Nicotinamide adenine dinucleotide phosphate - reduced + Pyruvate  (cytosol)
   Genes: bin_15_metaspades__10_62

2. Inorganic diphosphatase (PPA), EC 3.6.1.1
   H2O + Diphosphate => H+ + 2 Phosphate  (cytosol)
   Genes: bin_15_metaspades__6_55 or bin_15_metaspades__7_6

3. Inorganic triphosphatase (PPA2), EC 3.6.1.25
   H2O + Inorganic triphosphate => H+ + Phosphate + Diphosphate  (cytosol)
   Genes: bin_15_metaspades__6_55 or bin_15_metaspades__7_6

4. Phosphoenolpyruvate carboxykinase (PPCK), EC 4.1.1.49
   ATP + Oxaloacetate => ADP + CO2 + Phosphoenolpyruvate  (cytosol)
   Genes: bin_15_metaspades__6_95